# Metabolic pathways - Halomonas profundus (part 2 of 10)
KEGG pathway hpro01100
Organism: Halomonas profundus (Prokaryotes > Bacteria > other Gammaproteobacteria > Halomonas)
Projected from a reference pathway through KEGG orthologs, so not all of it need apply to this organism.

## Histidine biosynthesis, PRPP => histidine (module M00026, complete in this genome)
7) 3-(Imidazol-4-yl)-2-oxopropyl phosphate <=> L-Histidinol phosphate. L-Histidinol phosphate + 2-Oxoglutarate <=> 3-(Imidazol-4-yl)-2-oxopropyl phosphate + L-Glutamate (R03243, EC 2.6.1.9). Catalysed by histidinol-phosphate aminotransferase: LMS44_03200, hisC (LMS44_18540).
8) L-Histidinol phosphate <=> L-Histidinol. L-Histidinol phosphate + H2O <=> L-Histidinol + Orthophosphate (R03013, EC 3.1.3.15). Catalysed by histidinol-phosphatase: LMS44_07390, LMS44_20600.
9) L-Histidinol <=> L-Histidinal. L-Histidinol + NAD+ <=> L-Histidinal + NADH + H+ (R03012, EC 1.1.1.23). Catalysed by histidinol dehydrogenase: hisD (LMS44_08675).
10) L-Histidinal <=> L-Histidine. L-Histidinal + H2O + NAD+ <=> L-Histidine + NADH + H+ (R01163, EC 1.1.1.23). Catalysed by histidinol dehydrogenase: hisD.

## Glycolysis (Embden-Meyerhof pathway), glucose => pyruvate (module M00001, complete in this genome)
1) alpha-D-Glucose <=> alpha-D-Glucose 6-phosphate. ATP + alpha-D-Glucose <=> ADP + alpha-D-Glucose 6-phosphate (R01786, EC 2.7.1.2). Catalysed by glucokinase: glk (LMS44_13590).
2) alpha-D-Glucose 6-phosphate <=> D-Fructose 6-phosphate (R13199, EC 5.3.1.9). Catalysed by glucose-6-phosphate isomerase: pgi (LMS44_08225), pgi (LMS44_13785).
3) D-Fructose 6-phosphate <=> D-Fructose 1,6-bisphosphate. ATP + D-Fructose 6-phosphate <=> ADP + D-Fructose 1,6-bisphosphate (R00756, EC 2.7.1.11). Catalysed by ATP-dependent phosphofructokinase / diphosphate-dependent phosphofructokinase: LMS44_10140.
4) D-Fructose 1,6-bisphosphate <=> Glycerone phosphate + D-Glyceraldehyde 3-phosphate (R01068, EC 4.1.2.13). Catalysed by fructose-bisphosphate aldolase, class II: fba (LMS44_00265); fructose-bisphosphate aldolase, class I: LMS44_19860.
5) Glycerone phosphate <=> D-Glyceraldehyde 3-phosphate. D-Glyceraldehyde 3-phosphate <=> Glycerone phosphate (R01015, EC 5.3.1.1). Catalysed by triosephosphate isomerase (TIM): tpiA (LMS44_01775).
6) D-Glyceraldehyde 3-phosphate <=> 3-Phospho-D-glyceroyl phosphate. D-Glyceraldehyde 3-phosphate + Orthophosphate + NAD+ <=> 3-Phospho-D-glyceroyl phosphate + NADH + H+ (R01061, EC 1.2.1.12). Catalysed by glyceraldehyde 3-phosphate dehydrogenase (phosphorylating): LMS44_12890, gap (LMS44_13750).
7) 3-Phospho-D-glyceroyl phosphate <=> 3-Phospho-D-glycerate. ATP + 3-Phospho-D-glycerate <=> ADP + 3-Phospho-D-glyceroyl phosphate (R01512, EC 2.7.2.3). Catalysed by phosphoglycerate kinase: LMS44_00270.
8) 3-Phospho-D-glycerate <=> 2-Phospho-D-glycerate. 2-Phospho-D-glycerate <=> 3-Phospho-D-glycerate (R01518, EC 5.4.2.11, 5.4.2.12). Catalysed by 2,3-bisphosphoglycerate-dependent phosphoglycerate mutase: LMS44_07875; 2,3-bisphosphoglycerate-independent phosphoglycerate mutase: gpmI (LMS44_00160).
9) 2-Phospho-D-glycerate <=> Phosphoenolpyruvate. 2-Phospho-D-glycerate <=> Phosphoenolpyruvate + H2O (R00658, EC 4.2.1.11). Catalysed by enolase 1/2/3: eno (LMS44_03500).
10) Phosphoenolpyruvate <=> Pyruvate. ATP + Pyruvate <=> ADP + Phosphoenolpyruvate (R00200, EC 2.7.1.40). Catalysed by pyruvate kinase: pyk (LMS44_13755), pyk (LMS44_17275).

## Lysine biosynthesis, succinyl-DAP pathway, aspartate => lysine (module M00016, complete in this genome)
1) L-Aspartate <=> 4-Phospho-L-aspartate. ATP + L-Aspartate <=> ADP + 4-Phospho-L-aspartate (R00480, EC 2.7.2.4). Catalysed by aspartate kinase: LMS44_03535.
2) 4-Phospho-L-aspartate <=> L-Aspartate 4-semialdehyde. L-Aspartate 4-semialdehyde + Orthophosphate + NADP+ <=> 4-Phospho-L-aspartate + NADPH + H+ (R02291, EC 1.2.1.11). Catalysed by aspartate-semialdehyde dehydrogenase: asd (LMS44_12660).
3) L-Aspartate 4-semialdehyde <=> (2S,4S)-4-Hydroxy-2,3,4,5-tetrahydrodipicolinate. L-Aspartate 4-semialdehyde + Pyruvate <=> (2S,4S)-4-Hydroxy-2,3,4,5-tetrahydrodipicolinate + H2O (R10147, EC 4.3.3.7). Catalysed by 4-hydroxy-tetrahydrodipicolinate synthase: LMS44_10365, LMS44_15585, dapA (LMS44_17660).
4) (2S,4S)-4-Hydroxy-2,3,4,5-tetrahydrodipicolinate <=> 2,3,4,5-Tetrahydrodipicolinate. 2,3,4,5-Tetrahydrodipicolinate + NAD+ + H2O <=> (2S,4S)-4-Hydroxy-2,3,4,5-tetrahydrodipicolinate + NADH + H+ (R04198, EC 1.17.1.8). Catalysed by 4-hydroxy-tetrahydrodipicolinate reductase: dapB (LMS44_01730). Alternatively: 2,3,4,5-Tetrahydrodipicolinate + NADP+ + H2O <=> (2S,4S)-4-Hydroxy-2,3,4,5-tetrahydrodipicolinate + NADPH + H+ (R04199, EC 1.17.1.8). Catalysed by 4-hydroxy-tetrahydrodipicolinate reductase: dapB.
5) 2,3,4,5-Tetrahydrodipicolinate <=> N-Succinyl-2-L-amino-6-oxoheptanedioate. Succinyl-CoA + 2,3,4,5-Tetrahydrodipicolinate + H2O <=> CoA + N-Succinyl-2-L-amino-6-oxoheptanedioate (R04365, EC 2.3.1.117). Catalysed by 2,3,4,5-tetrahydropyridine-2,6-dicarboxylate N-succinyltransferase: dapD (LMS44_02345).
6) N-Succinyl-2-L-amino-6-oxoheptanedioate <=> N-Succinyl-LL-2,6-diaminoheptanedioate. N-Succinyl-LL-2,6-diaminoheptanedioate + 2-Oxoglutarate <=> N-Succinyl-2-L-amino-6-oxoheptanedioate + L-Glutamate (R04475, EC 2.6.1.17). Catalysed by acetylornithine/N-succinyldiaminopimelate aminotransferase: LMS44_16080; N-succinyldiaminopimelate aminotransferase: dapC (LMS44_02355).
7) N-Succinyl-LL-2,6-diaminoheptanedioate <=> LL-2,6-Diaminoheptanedioate. N-Succinyl-LL-2,6-diaminoheptanedioate + H2O <=> Succinate + LL-2,6-Diaminoheptanedioate (R02734, EC 3.5.1.18). Catalysed by succinyl-diaminopimelate desuccinylase: dapE (LMS44_02340).
8) LL-2,6-Diaminoheptanedioate <=> meso-2,6-Diaminoheptanedioate (R02735, EC 5.1.1.7). Catalysed by diaminopimelate epimerase: dapF (LMS44_22780).
9) meso-2,6-Diaminoheptanedioate <=> L-Lysine. meso-2,6-Diaminoheptanedioate <=> L-Lysine + CO2 (R00451, EC 4.1.1.20). Catalysed by diaminopimelate decarboxylase: lysA (LMS44_22785).

## Methionine biosynthesis, aspartate => homoserine => methionine (module M00017, complete in this genome)
1) L-Aspartate <=> 4-Phospho-L-aspartate. Reaction R00480 (LMS44_03535), as in step 1 of module M00016.
2) 4-Phospho-L-aspartate <=> L-Aspartate 4-semialdehyde. Reaction R02291 (asd), as in step 2 of module M00016.
3) L-Aspartate 4-semialdehyde <=> L-Homoserine. L-Homoserine + NAD+ <=> L-Aspartate 4-semialdehyde + NADH + H+ (R01773, EC 1.1.1.3). Catalysed by homoserine dehydrogenase: LMS44_02165. Alternatively: L-Homoserine + NADP+ <=> L-Aspartate 4-semialdehyde + NADPH + H+ (R01775, EC 1.1.1.3). Catalysed by homoserine dehydrogenase: LMS44_02165.
4) L-Homoserine <=> O-Succinyl-L-homoserine. Succinyl-CoA + L-Homoserine <=> CoA + O-Succinyl-L-homoserine (R01777, EC 2.3.1.46). Catalysed by homoserine O-acetyltransferase/O-succinyltransferase: LMS44_01935, LMS44_03330.
5) O-Succinyl-L-homoserine <=> L-Cystathionine. O-Succinyl-L-homoserine + L-Cysteine <=> L-Cystathionine + Succinate (R03260, EC 2.5.1.48). Catalysed by cystathionine gamma-synthase: LMS44_14220.
6) From the product of step 3: L-Homoserine <=> O-Phospho-L-homoserine. ATP + L-Homoserine <=> ADP + O-Phospho-L-homoserine (R01771, EC 2.7.1.39). Catalysed by homoserine kinase type II: LMS44_18095.
7) O-Phospho-L-homoserine <=> L-Cystathionine. Reaction R13363. No gene is listed for this step.
8) L-Cystathionine <=> L-Homocysteine. L-Cystathionine + H2O <=> L-Homocysteine + Ammonia + Pyruvate (R01286, EC 4.4.1.13). Catalysed by cysteine-S-conjugate beta-lyase: LMS44_02045.
9) L-Homocysteine <=> L-Methionine. 5-Methyltetrahydrofolate + L-Homocysteine <=> Tetrahydrofolate + L-Methionine (R00946, EC 2.1.1.13). Catalysed by 5-methyltetrahydrofolate--homocysteine methyltransferase: metH (LMS44_11425). Alternatively: 5-Methyltetrahydropteroyltri-L-glutamate + L-Homocysteine <=> Tetrahydropteroyltri-L-glutamate + L-Methionine (R04405, EC 2.1.1.14). Catalysed by 5-methyltetrahydropteroyltriglutamate--homocysteine methyltransferase: metE (LMS44_17835).

## Cobalamin biosynthesis, cobyrinate a,c-diamide => cobalamin (module M00122, complete in this genome)
1) Cob(II)yrinate a,c diamide <=> Adenosyl cobyrinate a,c diamide. 2 ATP + 2 Cob(II)yrinate a,c diamide + [Reduced NADPH---hemoprotein reductase] <=> 2 Triphosphate + 2 Adenosyl cobyrinate a,c diamide + [Oxidized NADPH---hemoprotein reductase] (R12184, EC 2.5.1.17). Catalysed by cob(I)alamin adenosyltransferase: cobO (LMS44_08465), cobO (LMS44_13490).
2) Adenosyl cobyrinate a,c diamide <=> Adenosyl cobyrinate hexaamide. Adenosyl cobyrinate a,c diamide + 4 L-Glutamine + 4 ATP + 4 H2O <=> Adenosyl cobyrinate hexaamide + 4 L-Glutamate + 4 Orthophosphate + 4 ADP (R05225, EC 6.3.5.10). Catalysed by adenosylcobyric acid synthase: LMS44_13120.
3) Adenosyl cobyrinate hexaamide <=> Adenosyl cobinamide. ATP + Adenosyl cobyrinate hexaamide + (R)-1-Aminopropan-2-ol <=> ADP + Orthophosphate + Adenosyl cobinamide (R07302, EC 6.3.1.10). Catalysed by adenosylcobinamide-phosphate synthase: cbiB (LMS44_13575).
4) Adenosyl cobinamide <=> Adenosyl cobinamide phosphate. Adenosyl cobinamide + ATP <=> Adenosyl cobinamide phosphate + ADP (R05221, EC 2.7.1.156). Catalysed by adenosylcobinamide kinase / adenosylcobinamide-phosphate guanylyltransferase: LMS44_13550, LMS44_13565. Alternatively: Adenosyl cobinamide + GTP <=> Adenosyl cobinamide phosphate + GDP (R06558, EC 2.7.1.156). Catalysed by adenosylcobinamide kinase / adenosylcobinamide-phosphate guanylyltransferase: LMS44_13550, LMS44_13565.
Alternative to steps 3-4: Adenosyl cobyrinate hexaamide <=> Adenosyl cobinamide phosphate. Adenosyl cobyrinate hexaamide + D-1-Aminopropan-2-ol O-phosphate + ATP <=> Adenosyl cobinamide phosphate + ADP + Orthophosphate (R06529, EC 6.3.1.10). Catalysed by adenosylcobinamide-phosphate synthase: cbiB.
5) Adenosyl cobinamide phosphate <=> Adenosine-GDP-cobinamide. Adenosyl cobinamide phosphate + GTP <=> Adenosine-GDP-cobinamide + Diphosphate (R05222, EC 2.7.7.62). Catalysed by adenosylcobinamide kinase / adenosylcobinamide-phosphate guanylyltransferase: LMS44_13550, LMS44_13565.
6) New starting compound: Dimethylbenzimidazole <=> N1-(5-Phospho-alpha-D-ribosyl)-5,6-dimethylbenzimidazole. Nicotinate D-ribonucleotide + Dimethylbenzimidazole <=> Nicotinate + N1-(5-Phospho-alpha-D-ribosyl)-5,6-dimethylbenzimidazole + H+ (R04148, EC 2.4.2.21). Catalysed by nicotinate-nucleotide--dimethylbenzimidazole phosphoribosyltransferase: cobT (LMS44_13580).
7) N1-(5-Phospho-alpha-D-ribosyl)-5,6-dimethylbenzimidazole <=> alpha-Ribazole. N1-(5-Phospho-alpha-D-ribosyl)-5,6-dimethylbenzimidazole + H2O <=> alpha-Ribazole + Orthophosphate (R04594, EC 3.1.3.73). Catalysed by alpha-ribazole phosphatase: LMS44_01525, LMS44_13555.
8) Adenosine-GDP-cobinamide + alpha-Ribazole <=> Cobamide coenzyme. Cobamide coenzyme + GMP <=> Adenosine-GDP-cobinamide + alpha-Ribazole (R05223, EC 2.7.8.26). Catalysed by adenosylcobinamide-GDP ribazoletransferase: cobS (LMS44_13560).

## Riboflavin biosynthesis, plants and bacteria, GTP => riboflavin/FMN/FAD (module M00125, complete in this genome)
1) GTP <=> 2,5-Diamino-6-(5-phospho-D-ribosylamino)pyrimidin-4(3H)-one. GTP + 4 H2O <=> Formate + 2,5-Diamino-6-(5-phospho-D-ribosylamino)pyrimidin-4(3H)-one + 2 Orthophosphate (R00425, EC 3.5.4.25). Catalysed by GTP cyclohydrolase II: ribA (LMS44_06010), ribA (LMS44_22275); 3,4-dihydroxy 2-butanone 4-phosphate synthase / GTP cyclohydrolase II: LMS44_07170.
2) 2,5-Diamino-6-(5-phospho-D-ribosylamino)pyrimidin-4(3H)-one <=> 5-Amino-6-(5'-phosphoribosylamino)uracil. 2,5-Diamino-6-(5-phospho-D-ribosylamino)pyrimidin-4(3H)-one + H2O <=> 5-Amino-6-(5'-phosphoribosylamino)uracil + Ammonia (R03459, EC 3.5.4.26). Catalysed by diaminohydroxyphosphoribosylaminopyrimidine deaminase / 5-amino-6-(5-phosphoribosylamino)uracil reductase: LMS44_06005, ribD (LMS44_07165).
3) 5-Amino-6-(5'-phosphoribosylamino)uracil <=> 5-Amino-6-(5'-phospho-D-ribitylamino)uracil. 5-Amino-6-(5'-phospho-D-ribitylamino)uracil + NADP+ <=> 5-Amino-6-(5'-phosphoribosylamino)uracil + NADPH + H+ (R03458, EC 1.1.1.193). Catalysed by diaminohydroxyphosphoribosylaminopyrimidine deaminase / 5-amino-6-(5-phosphoribosylamino)uracil reductase: LMS44_06005, ribD.
4) 5-Amino-6-(5'-phospho-D-ribitylamino)uracil <=> 5-Amino-6-(1-D-ribitylamino)uracil. 5-Amino-6-(5'-phospho-D-ribitylamino)uracil + H2O <=> 5-Amino-6-(1-D-ribitylamino)uracil + Orthophosphate (R07280, EC 3.1.3.104). Catalysed by FMN hydrolase / 5-amino-6-(5-phospho-D-ribitylamino)uracil phosphatase: LMS44_22765.
5) New starting compound: D-Ribulose 5-phosphate <=> L-3,4-Dihydroxybutan-2-one 4-phosphate. D-Ribulose 5-phosphate <=> L-3,4-Dihydroxybutan-2-one 4-phosphate + Formate (R07281, EC 4.1.99.12). Catalysed by 3,4-dihydroxy 2-butanone 4-phosphate synthase / GTP cyclohydrolase II: LMS44_07170.
6) 5-Amino-6-(1-D-ribitylamino)uracil + L-3,4-Dihydroxybutan-2-one 4-phosphate <=> 6,7-Dimethyl-8-(D-ribityl)lumazine. 5-Amino-6-(1-D-ribitylamino)uracil + L-3,4-Dihydroxybutan-2-one 4-phosphate <=> 6,7-Dimethyl-8-(D-ribityl)lumazine + 2 H2O + Orthophosphate (R04457, EC 2.5.1.78). Catalysed by 6,7-dimethyl-8-ribityllumazine synthase: ribE (LMS44_07175), LMS44_16155.
7) 6,7-Dimethyl-8-(D-ribityl)lumazine <=> Riboflavin. 2 6,7-Dimethyl-8-(D-ribityl)lumazine <=> Riboflavin + 5-Amino-6-(1-D-ribitylamino)uracil (R00066, EC 2.5.1.9). Catalysed by riboflavin synthase: LMS44_12475.
8) Riboflavin <=> FMN. ATP + Riboflavin <=> ADP + FMN (R00549, EC 2.7.1.26). Catalysed by riboflavin kinase / FMN adenylyltransferase: ribF (LMS44_18805).
9) FMN <=> FAD. ATP + FMN <=> Diphosphate + FAD (R00161, EC 2.7.7.2). Catalysed by riboflavin kinase / FMN adenylyltransferase: ribF.

## Leucine degradation, leucine => acetoacetate + acetyl-CoA (module M00036, complete in this genome)
1) L-Leucine <=> 4-Methyl-2-oxopentanoate. L-Leucine + 2-Oxoglutarate <=> 4-Methyl-2-oxopentanoate + L-Glutamate (R01090, EC 2.6.1.42). Catalysed by branched-chain amino acid aminotransferase: LMS44_01840, LMS44_02610, LMS44_03195.
2) 4-Methyl-2-oxopentanoate + Enzyme N6-(lipoyl)lysine => [Dihydrolipoyllysine-residue (2-methylpropanoyl)transferase] S-(3-methylbutanoyl)dihydrolipoyllysine. 4-Methyl-2-oxopentanoate + Thiamin diphosphate <=> 3-Methyl-1-hydroxybutyl-ThPP + CO2 (R07601, EC 1.2.4.4). Catalysed by 2-oxoisovalerate dehydrogenase E1 component subunit alpha: LMS44_12005; 2-oxoisovalerate dehydrogenase E1 component subunit beta: LMS44_12000. Then: 3-Methyl-1-hydroxybutyl-ThPP + Enzyme N6-(lipoyl)lysine <=> [Dihydrolipoyllysine-residue (2-methylpropanoyl)transferase] S-(3-methylbutanoyl)dihydrolipoyllysine + Thiamin diphosphate (R07602, EC 1.2.4.4). Catalysed by 2-oxoisovalerate dehydrogenase E1 component subunit alpha: LMS44_12005; 2-oxoisovalerate dehydrogenase E1 component subunit beta: LMS44_12000.
3) [Dihydrolipoyllysine-residue (2-methylpropanoyl)transferase] S-(3-methylbutanoyl)dihydrolipoyllysine <=> 3-Methylbutanoyl-CoA + Enzyme N6-(dihydrolipoyl)lysine. 3-Methylbutanoyl-CoA + Enzyme N6-(dihydrolipoyl)lysine <=> CoA + [Dihydrolipoyllysine-residue (2-methylpropanoyl)transferase] S-(3-methylbutanoyl)dihydrolipoyllysine (R04097, EC 2.3.1.168). Catalysed by 2-oxoisovalerate dehydrogenase E2 component (dihydrolipoyl transacylase): LMS44_11995.
4) Enzyme N6-(dihydrolipoyl)lysine <=> Enzyme N6-(lipoyl)lysine. Reaction R07618 (lpdA), as in step 6 of module M00009.
5) From the product of step 3: 3-Methylbutanoyl-CoA <=> 3-Methylcrotonyl-CoA. 3-Methylbutanoyl-CoA + FAD <=> 3-Methylcrotonyl-CoA + FADH2 (R04095, EC 1.3.8.4). Catalysed by isovaleryl-CoA dehydrogenase: LMS44_09335.
6) 3-Methylcrotonyl-CoA <=> 3-Methylglutaconyl-CoA. ATP + 3-Methylcrotonyl-CoA + HCO3- <=> ADP + Orthophosphate + 3-Methylglutaconyl-CoA (R04138, EC 6.4.1.4). Catalysed by 3-methylcrotonyl-CoA carboxylase alpha subunit: LMS44_09320; 3-methylcrotonyl-CoA carboxylase beta subunit: LMS44_09330.
7) 3-Methylglutaconyl-CoA <=> (S)-3-Hydroxy-3-methylglutaryl-CoA. (S)-3-Hydroxy-3-methylglutaryl-CoA <=> 3-Methylglutaconyl-CoA + H2O (R02085, EC 4.2.1.18). Catalysed by methylglutaconyl-CoA hydratase: LMS44_09325.
8) (S)-3-Hydroxy-3-methylglutaryl-CoA <=> Acetoacetate. (S)-3-Hydroxy-3-methylglutaryl-CoA <=> Acetyl-CoA + Acetoacetate (R01360, EC 4.1.3.4). Catalysed by hydroxymethylglutaryl-CoA lyase: LMS44_09315, LMS44_19320.

## Menaquinone biosynthesis, chorismate (+ polyprenyl-PP) => menaquinol (module M00116, complete in this genome)
1) Chorismate <=> Isochorismate (R01717, EC 5.4.4.2). Catalysed by menaquinone-specific isochorismate synthase: LMS44_19995.
2) Isochorismate <=> 2-Succinyl-5-enolpyruvyl-6-hydroxy-3-cyclohexene-1-carboxylate. Isochorismate + 2-Oxoglutarate <=> 2-Succinyl-5-enolpyruvyl-6-hydroxy-3-cyclohexene-1-carboxylate + CO2 (R08165, EC 2.2.1.9). Catalysed by 2-succinyl-5-enolpyruvyl-6-hydroxy-3-cyclohexene-1-carboxylate synthase: menD (LMS44_19990).
3) 2-Succinyl-5-enolpyruvyl-6-hydroxy-3-cyclohexene-1-carboxylate <=> (1R,6R)-6-Hydroxy-2-succinylcyclohexa-2,4-diene-1-carboxylate. 2-Succinyl-5-enolpyruvyl-6-hydroxy-3-cyclohexene-1-carboxylate <=> (1R,6R)-6-Hydroxy-2-succinylcyclohexa-2,4-diene-1-carboxylate + Pyruvate (R08166, EC 4.2.99.20). Catalysed by 2-succinyl-6-hydroxy-2,4-cyclohexadiene-1-carboxylate synthase: menH (LMS44_19985).
4) (1R,6R)-6-Hydroxy-2-succinylcyclohexa-2,4-diene-1-carboxylate <=> 2-Succinylbenzoate. 2-Succinylbenzoate + H2O <=> (1R,6R)-6-Hydroxy-2-succinylcyclohexa-2,4-diene-1-carboxylate (R04031, EC 4.2.1.113). Catalysed by o-succinylbenzoate synthase: menC (LMS44_19950).
5) 2-Succinylbenzoate <=> 2-Succinylbenzoyl-CoA. ATP + 2-Succinylbenzoate + CoA <=> AMP + Diphosphate + 2-Succinylbenzoyl-CoA (R04030, EC 6.2.1.26). Catalysed by o-succinylbenzoate---CoA ligase: LMS44_19945.
6) 2-Succinylbenzoyl-CoA <=> 1,4-Dihydroxy-2-naphthoyl-CoA. 2-Succinylbenzoyl-CoA <=> 1,4-Dihydroxy-2-naphthoyl-CoA + H2O (R07263, EC 4.1.3.36). Catalysed by naphthoate synthase: menB (LMS44_19955).
7) 1,4-Dihydroxy-2-naphthoyl-CoA <=> 1,4-Dihydroxy-2-naphthoate. 1,4-Dihydroxy-2-naphthoyl-CoA + H2O <=> 1,4-Dihydroxy-2-naphthoate + CoA (R07262, EC 3.1.2.28). Catalysed by 1,4-dihydroxy-2-naphthoyl-CoA hydrolase: LMS44_09450.
8) 1,4-Dihydroxy-2-naphthoate + all-trans-Polyprenyl diphosphate <=> Demethylmenaquinol. all-trans-Polyprenyl diphosphate + 1,4-Dihydroxy-2-naphthoate <=> Demethylmenaquinol + Diphosphate + CO2 (R10757, EC 2.5.1.74). Catalysed by 1,4-dihydroxy-2-naphthoate polyprenyltransferase: menA (LMS44_20005).
9) Demethylmenaquinol <=> Menaquinol. Demethylmenaquinol + S-Adenosyl-L-methionine <=> Menaquinol + S-Adenosyl-L-homocysteine (R09736, EC 2.1.1.163). Catalysed by demethylmenaquinone methyltransferase / 2-methoxy-6-polyprenyl-1,4-benzoquinol methylase: ubiE (LMS44_17785).

## Ubiquinone biosynthesis, prokaryotes, chorismate (+ polyprenyl-PP) => ubiquinol (module M00117, complete in this genome)
1) Chorismate <=> 4-Hydroxybenzoate. 4-Hydroxybenzoate + Pyruvate <=> Chorismate (R01302, EC 4.1.3.40). Catalysed by chorismate lyase: LMS44_23490.
2) 4-Hydroxybenzoate + all-trans-Polyprenyl diphosphate <=> 4-Hydroxy-3-polyprenylbenzoate. all-trans-Polyprenyl diphosphate + 4-Hydroxybenzoate <=> 4-Hydroxy-3-polyprenylbenzoate + Diphosphate (R05000, EC 2.5.1.39). Catalysed by 4-hydroxybenzoate polyprenyltransferase: ubiA (LMS44_23485).
3) 4-Hydroxy-3-polyprenylbenzoate <=> 2-Polyprenylphenol. 2-Polyprenylphenol + CO2 <=> 4-Hydroxy-3-polyprenylbenzoate (R04985, EC 4.1.1.98). Catalysed by 4-hydroxy-3-polyprenylbenzoate decarboxylase: ubiD (LMS44_02475); flavin prenyltransferase: LMS44_13020.
4) 2-Polyprenylphenol <=> 2-Polyprenyl-6-hydroxyphenol. 2-Polyprenylphenol + NADPH + H+ + Oxygen <=> 2-Polyprenyl-6-hydroxyphenol + NADP+ + H2O (R08768, EC 1.14.13.240). Catalysed by 2-polyprenylphenol 6-hydroxylase: LMS44_00145.
5) 2-Polyprenyl-6-hydroxyphenol <=> 2-Polyprenyl-6-methoxyphenol. 2-Polyprenyl-6-hydroxyphenol + S-Adenosyl-L-methionine <=> 2-Polyprenyl-6-methoxyphenol + S-Adenosyl-L-homocysteine (R08769, EC 2.1.1.222). Catalysed by 2-polyprenyl-6-hydroxyphenyl methylase / 3-demethylubiquinone-9 3-methyltransferase: ubiG (LMS44_11290).
6) 2-Polyprenyl-6-methoxyphenol <=> 2-Methoxy-6-all-trans-polyprenyl-1,4-benzoquinol. 2-Polyprenyl-6-methoxyphenol + Oxygen <=> 2-Methoxy-6-all-trans-polyprenyl-1,4-benzoquinol + H2O (R12658, EC 1.14.13.-). Catalysed by 2-octaprenyl-6-methoxyphenol hydroxylase: ubiH (LMS44_00140).
7) 2-Methoxy-6-all-trans-polyprenyl-1,4-benzoquinol <=> 5-Methoxy-2-methyl-3-(all-trans-polyprenyl)benzene-1,4-diol. S-Adenosyl-L-methionine + 2-Methoxy-6-all-trans-polyprenyl-1,4-benzoquinol <=> S-Adenosyl-L-homocysteine + 5-Methoxy-2-methyl-3-(all-trans-polyprenyl)benzene-1,4-diol (R09737, EC 2.1.1.201). Catalysed by demethylmenaquinone methyltransferase / 2-methoxy-6-polyprenyl-1,4-benzoquinol methylase: ubiE.
8) 5-Methoxy-2-methyl-3-(all-trans-polyprenyl)benzene-1,4-diol <=> 3-Demethylubiquinol. 5-Methoxy-2-methyl-3-(all-trans-polyprenyl)benzene-1,4-diol + Reduced acceptor + Oxygen <=> 3-Demethylubiquinol + Acceptor + H2O (R12067, EC 1.14.99.60). Catalysed by 3-demethoxyubiquinol 3-hydroxylase: LMS44_03340; 3-demethoxyubiquinol 3-hydroxylase: coq7 (LMS44_14865).
9) 3-Demethylubiquinol <=> Ubiquinol. S-Adenosyl-L-methionine + 3-Demethylubiquinol <=> S-Adenosyl-L-homocysteine + Ubiquinol (R12657, EC 2.1.1.64). Catalysed by 2-polyprenyl-6-hydroxyphenyl methylase / 3-demethylubiquinone-9 3-methyltransferase: ubiG.

## Heme biosynthesis, plants and bacteria, glutamate => heme (module M00121, complete in this genome)
1) L-Glutamate <=> L-Glutamyl-tRNA(Glu). tRNA(Glu) + L-Glutamate + ATP <=> L-Glutamyl-tRNA(Glu) + Diphosphate + AMP (R05578, EC 6.1.1.17). Catalysed by glutamyl-tRNA synthetase: gltX (LMS44_06340).
2) L-Glutamyl-tRNA(Glu) <=> (S)-4-Amino-5-oxopentanoate. L-Glutamyl-tRNA(Glu) + NADPH + H+ <=> (S)-4-Amino-5-oxopentanoate + tRNA(Glu) + NADP+ (R04109, EC 1.2.1.70). Catalysed by glutamyl-tRNA reductase: hemA (LMS44_15670).
3) (S)-4-Amino-5-oxopentanoate <=> 5-Aminolevulinate. 5-Aminolevulinate <=> (S)-4-Amino-5-oxopentanoate (R02272, EC 5.4.3.8). Catalysed by glutamate-1-semialdehyde 2,1-aminomutase: hemL (LMS44_23855).
4) 5-Aminolevulinate <=> Porphobilinogen. 2 5-Aminolevulinate <=> Porphobilinogen + 2 H2O (R00036, EC 4.2.1.24). Catalysed by porphobilinogen synthase: hemB (LMS44_17825).
5) Porphobilinogen <=> Hydroxymethylbilane. 4 Porphobilinogen + H2O <=> Hydroxymethylbilane + 4 Ammonia (R00084, EC 2.5.1.61). Catalysed by hydroxymethylbilane synthase: hemC (LMS44_22805).
6) Hydroxymethylbilane <=> Uroporphyrinogen III. Hydroxymethylbilane <=> Uroporphyrinogen III + H2O (R03165, EC 4.2.1.75). Catalysed by uroporphyrinogen-III synthase: LMS44_22810.
7) Uroporphyrinogen III <=> Coproporphyrinogen III. Uroporphyrinogen III <=> Coproporphyrinogen III + 4 CO2 (R03197, EC 4.1.1.37). Catalysed by uroporphyrinogen decarboxylase: hemE (LMS44_22280).
8) Coproporphyrinogen III <=> Protoporphyrinogen IX. Coproporphyrinogen III + 2 S-Adenosyl-L-methionine <=> Protoporphyrinogen IX + 2 CO2 + 2 L-Methionine + 2 5'-Deoxyadenosine (R06895, EC 1.3.98.3). Catalysed by oxygen-independent coproporphyrinogen III oxidase: hemN (LMS44_10930), hemN (LMS44_17535).
9) Protoporphyrinogen IX <=> Protoporphyrin. Reaction R03222 or R09489 or R12605. No gene is listed for this step.
10) Protoporphyrin <=> Heme. Protoporphyrin + Fe2+ <=> Heme + 2 H+ (R00310, EC 4.98.1.1). Catalysed by protoporphyrin/coproporphyrin ferrochelatase: hemH (LMS44_14955).

## Methylcitrate cycle (module M00982, complete in this genome)
1) Oxaloacetate + Propanoyl-CoA <=> 2-Methylcitrate. 2-Methylcitrate + CoA <=> Propanoyl-CoA + Oxaloacetate + H2O (R00931, EC 2.3.3.5). Catalysed by 2-methylcitrate synthase: prpC.
2) 2-Methylcitrate <=> 2-Methyl-trans-aconitate. 2-Methylcitrate <=> 2-Methyl-trans-aconitate + H2O (R11263, EC 4.2.1.117). Catalysed by 2-methylcitrate dehydratase (2-methyl-trans-aconitate forming): acnD (LMS44_14440).
3) 2-Methyl-trans-aconitate <=> (Z)-But-2-ene-1,2,3-tricarboxylate (R11264, EC 5.3.3.-). Catalysed by 2-methylaconitate isomerase: prpF (LMS44_14435).
Alternative to steps 2-3: 2-Methylcitrate <=> (Z)-But-2-ene-1,2,3-tricarboxylate. 2-Methylcitrate <=> (Z)-But-2-ene-1,2,3-tricarboxylate + H2O (R04424, EC 4.2.1.79). Catalysed by 2-methylcitrate dehydratase: prpD (LMS44_14430).
4) (Z)-But-2-ene-1,2,3-tricarboxylate <=> (2S,3R)-3-Hydroxybutane-1,2,3-tricarboxylate. (2S,3R)-3-Hydroxybutane-1,2,3-tricarboxylate <=> (Z)-But-2-ene-1,2,3-tricarboxylate + H2O (R04425, EC 4.2.1.99). Catalysed by aconitate hydratase 2 / 2-methylisocitrate dehydratase: acnB; aconitate hydratase A / 2-methylisocitrate dehydratase: acnA.
5) (2S,3R)-3-Hydroxybutane-1,2,3-tricarboxylate <=> Succinate. (2S,3R)-3-Hydroxybutane-1,2,3-tricarboxylate <=> Pyruvate + Succinate (R00409, EC 4.1.3.30). Catalysed by isocitrate/methylisocitrate lyase: LMS44_06585; methylisocitrate lyase: prpB (LMS44_14450).
6) Succinate <=> Fumarate. Reaction R02164 (sdhA, LMS44_06375, sdhC, sdhD, frdA, LMS44_19970, LMS44_19965, LMS44_19960), as in step 8 of module M00009.
7) Fumarate <=> (S)-Malate. Reaction R01082 (LMS44_11180, LMS44_12515), as in step 9 of module M00009.
8) (S)-Malate <=> Oxaloacetate. Reaction R00342 (LMS44_07370), as in step 10 of module M00009.

## Deoxyribonucleotide biosynthesis, ADP/GDP/CDP/UDP => dATP/dGTP/dCTP/dUTP (module M00053, complete in this genome)
1) ADP <=> dADP. dADP + Thioredoxin disulfide + H2O <=> Thioredoxin + ADP (R02017, EC 1.17.4.1). Catalysed by ribonucleoside-diphosphate reductase alpha chain: LMS44_00685, nrdE (LMS44_09070); ribonucleoside-diphosphate reductase beta chain: nrdF (LMS44_09075).
2) dADP <=> dATP. ATP + dADP <=> ADP + dATP (R01137, EC 2.7.4.6). Catalysed by nucleoside-diphosphate kinase: ndk (LMS44_03070).
3) New starting compound: GDP <=> dGDP. dGDP + Thioredoxin disulfide + H2O <=> GDP + Thioredoxin (R02019, EC 1.17.4.1). Catalysed by ribonucleoside-diphosphate reductase alpha chain: LMS44_00685, nrdE; ribonucleoside-diphosphate reductase beta chain: nrdF.
4) dGDP <=> dGTP. ATP + dGDP <=> ADP + dGTP (R01857, EC 2.7.4.6). Catalysed by nucleoside-diphosphate kinase: ndk.
5) New starting compound: CDP <=> dCDP. dCDP + Thioredoxin disulfide + H2O <=> Thioredoxin + CDP (R02024, EC 1.17.4.1). Catalysed by ribonucleoside-diphosphate reductase alpha chain: LMS44_00685, nrdE; ribonucleoside-diphosphate reductase beta chain: nrdF.
6) dCDP <=> dCTP. ATP + dCDP <=> ADP + dCTP (R02326, EC 2.7.4.6). Catalysed by nucleoside-diphosphate kinase: ndk.
7) New starting compound: UDP <=> dUDP. dUDP + Thioredoxin disulfide + H2O <=> Thioredoxin + UDP (R02018, EC 1.17.4.1). Catalysed by ribonucleoside-diphosphate reductase alpha chain: LMS44_00685, nrdE; ribonucleoside-diphosphate reductase beta chain: nrdF.
8) dUDP <=> dUTP. ATP + dUDP <=> ADP + dUTP (R02331, EC 2.7.4.6). Catalysed by nucleoside-diphosphate kinase: ndk.

## Benzoate degradation, benzoate => catechol / methylbenzoate => methylcatechol (module M00551, complete in this genome)
1) Benzoate <=> (1R,6S)-1,6-Dihydroxycyclohexa-2,4-diene-1-carboxylate. Benzoate + NADH + H+ + Oxygen <=> (1R,6S)-1,6-Dihydroxycyclohexa-2,4-diene-1-carboxylate + NAD+ (R05621, EC 1.14.12.10). Catalysed by benzoate/toluate 1,2-dioxygenase subunit alpha: LMS44_22945; benzoate/toluate 1,2-dioxygenase subunit beta: benB (LMS44_22940); benzoate/toluate 1,2-dioxygenase reductase component: LMS44_22935.
2) (1R,6S)-1,6-Dihydroxycyclohexa-2,4-diene-1-carboxylate <=> Catechol. (1R,6S)-1,6-Dihydroxycyclohexa-2,4-diene-1-carboxylate + NAD+ <=> Catechol + NADH + CO2 + H+ (R00813, EC 1.3.1.25). Catalysed by dihydroxycyclohexadiene carboxylate dehydrogenase: LMS44_22930.
3) New starting compound: Toluate <=> cis-1,2-Dihydroxy-4-methylcyclohexa-3,5-diene-1-carboxylate. Toluate + Oxygen + NADH + H+ <=> cis-1,2-Dihydroxy-4-methylcyclohexa-3,5-diene-1-carboxylate + NAD+ (R05290, EC 1.14.12.-). Catalysed by benzoate/toluate 1,2-dioxygenase subunit alpha: LMS44_22945; benzoate/toluate 1,2-dioxygenase subunit beta: benB; benzoate/toluate 1,2-dioxygenase reductase component: LMS44_22935.
4) cis-1,2-Dihydroxy-4-methylcyclohexa-3,5-diene-1-carboxylate <=> 4-Methylcatechol. cis-1,2-Dihydroxy-4-methylcyclohexa-3,5-diene-1-carboxylate + NAD+ <=> 4-Methylcatechol + CO2 + NADH + H+ (R05292, EC 1.3.1.67). Catalysed by dihydroxycyclohexadiene carboxylate dehydrogenase: LMS44_22930.
5) New starting compound: o-Toluate <=> 1,2-Dihydroxy-6-methylcyclohexa-3,5-dienecarboxylate. o-Toluate + Oxygen + NADH + H+ <=> 1,2-Dihydroxy-6-methylcyclohexa-3,5-dienecarboxylate + NAD+ (R05428, EC 1.14.12.-). Catalysed by benzoate/toluate 1,2-dioxygenase subunit alpha: LMS44_22945; benzoate/toluate 1,2-dioxygenase subunit beta: benB; benzoate/toluate 1,2-dioxygenase reductase component: LMS44_22935.
6) 1,2-Dihydroxy-6-methylcyclohexa-3,5-dienecarboxylate <=> 2,3-Dihydroxytoluene. 1,2-Dihydroxy-6-methylcyclohexa-3,5-dienecarboxylate + NAD+ <=> 2,3-Dihydroxytoluene + NADH + CO2 + H+ (R05314, EC 1.3.1.68). Catalysed by dihydroxycyclohexadiene carboxylate dehydrogenase: LMS44_22930.
